Cardiolipin Biosynthesis CL(13:0/17:0/i-20:0/25:0) (SMP0622356)

Organism: Rattus norvegicus
Category: Metabolite Pathway / Metabolic
Propagated by homology from SMP0195418

Summary:
Cardiolipin (CL) is an important component of the inner mitochondrial membrane where it constitutes about 20% of the total lipid composition. It is essential for the optimal function of numerous enzymes that are involved in mitochondrial energy metabolism (Wikipedia). Cardiolipin biosynthesis occurs mainly in the mitochondria, but there also exists an alternative synthesis route for CDP-diacylglycerol that takes place in the endoplasmic reticulum. This second route may supplement this pathway. All membrane-localized enzymes are coloured dark green in the image. First, dihydroxyacetone phosphate (or glycerone phosphate) from glycolysis is used by the cytosolic enzyme glycerol-3-phosphate dehydrogenase [NAD(+)] to synthesize sn-glycerol 3-phosphate. Second, the mitochondrial outer membrane enzyme glycerol-3-phosphate acyltransferase esterifies an acyl-group to the sn-1 position of sn-glycerol 3-phosphate to form 1-acyl-sn-glycerol 3-phosphate (lysophosphatidic acid or LPA). Third, the enzyme 1-acyl-sn-glycerol-3-phosphate acyltransferase converts LPA into phosphatidic acid (PA or 1,2-diacyl-sn-glycerol 3-phosphate) by esterifying an acyl-group to the sn-2 position of the glycerol backbone. PA is then transferred to the inner mitochondrial membrane to continue cardiolipin synthesis. Fourth, magnesium-dependent phosphatidate cytidylyltransferase catalyzes the conversion of PA into CDP-diacylglycerol. Fifth, CDP-diacylglycerol--glycerol-3-phosphate 3-phosphatidyltransferase synthesizes phosphatidylglycerophosphate (PGP). Sixth, phosphatidylglycerophosphatase and protein-tyrosine phosphatase dephosphorylates PGP to form phosphatidylglycerol (PG). Last, cardiolipin synthase catalyzes the synthesis of cardiolipin by transferring a phosphatidyl group from a second CDP-diacylglycerol to PG. It requires a divalent metal cation cofactor.

References:
PMID 15057822, PMID 22673903, PMID 15489334, PMID 15632090